KBase model GCF_001865855.1: Reactions with no subsystem (part 1 of 2)
Organism: Nocardia seriolae
226 reactions and 320 genes.

reaction | equation | compartment | EC | gene rule | PMID
rxn05250_c0: FACOAL160(ISO) | ATP + CoA + fa6 => PPi + AMP + fa6coa | cytosol | 6.2.1.3 | NS506_RS09335 and NS506_RS26685 and NS506_RS29480 and NS506_RS06400 and NS506_RS37255 and NS506_RS29510 and NS506_RS08065 and NS506_RS02545 and NS506_RS13020 and NS506_RS34835 and NS506_RS15960 and NS506_RS09810 and NS506_RS14185 and NS506_RS26830 and NS506_RS12235 and NS506_RS23090 and NS506_RS33235 and NS506_RS02035 and NS506_RS22925 and NS506_RS13025 and NS506_RS10485 and NS506_RS08710 and NS506_RS14430 and NS506_RS12240 and NS506_RS27350 and NS506_RS00825 and NS506_RS20320 and NS506_RS19595 and NS506_RS09300 and NS506_RS25855 and NS506_RS06245 and NS506_RS17600 and NS506_RS09720 and NS506_RS24790 | -
rxn10219_c0: isohexadecanoyl-1-acylglycerol-3-phosphate O-acyltransferase | fa6coa + 1-isohexadecanoyl-sn-glycerol 3-phosphate => CoA + H+ + 1,2-diisohexadecanoyl-sn-glycerol 3-phosphate | cytosol | 2.3.1.51 | NS506_RS16115 and NS506_RS26860 and NS506_RS03605 and NS506_RS38000 and NS506_RS32390 | -
rxn10225_c0: isohexadecanoyl-phosphatidate cytidylyltransferase | CTP + 1,2-diisohexadecanoyl-sn-glycerol 3-phosphate <=> PPi + H+ + CDP-1,2-diisohexadecanoylglycerol | cytosol | 2.7.7.41 | NS506_RS31190 | -
rxn10231_c0: isohexadecanoyl-CDPdiacylglycerol-serine O-phosphatidyltransferase | L-Serine + CDP-1,2-diisohexadecanoylglycerol => CMP + 2 H+ + Diisohexadecanoylphosphatidylserine | cytosol | 2.7.8.8 | NS506_RS01430 | -
rxn10237_c0: isohexadecanoyl-phosphatidylserine decarboxylase | 2 H+ + Diisohexadecanoylphosphatidylserine <=> CO2 + Diisohexadecanoylphosphatidylethanolamine | cytosol | 4.1.1.65 | NS506_RS01425 | -
rxn10264_c0: isohexadecanoyl-CDPdiacylglycerol:sn-glycerol-3-phosphate 3-phosphatidyltransferase | Glycerol-3-phosphate + CDP-1,2-diisohexadecanoylglycerol <=> CMP + Diisohexadecanoylphosphatidylglycerophosphate | cytosol | 2.7.8.5 | NS506_RS29770 and NS506_RS18820 and NS506_RS02790 and NS506_RS26000 | -
rxn10210_c0: isohexadecanoyl-glycerol-3-phosphate O-acyltransferase | Glycerol-3-phosphate + fa6coa => CoA + 1-isohexadecanoyl-sn-glycerol 3-phosphate | cytosol | 2.3.1.15 | NS506_RS37995 or NS506_RS35960 | -
rxn05456_c0: 14-methyl-pentadecanoyl-ACP:[acyl-carrier-protein] transferase | CoA + 2 H+ + 14-methyl-pentadecanoyl-ACP <=> fa6coa + ACP | cytosol | 2.3.1.0 | NS506_RS14560 | -
rxn05457_c0: [Acyl-carrier-protein] acetyltransferase | CoA + Myristoyl-ACP <=> Myristoyl-CoA + ACP | cytosol | - | NS506_RS14560 | -
rxn10203_c0: myristoyl-glycerol-3-phosphate O-acyltransferase | Glycerol-3-phosphate + Myristoyl-CoA => CoA + 1-tetradecanoyl-sn-glycerol 3-phosphate | cytosol | 2.3.1.15 | NS506_RS37995 or NS506_RS35960 | -
rxn10212_c0: myristoyl-1-acylglycerol-3-phosphate O-acyltransferase | H+ + Myristoyl-CoA + 1-tetradecanoyl-sn-glycerol 3-phosphate => CoA + 1,2-ditetradecanoyl-sn-glycerol 3-phosphate | cytosol | 2.3.1.51 | NS506_RS16115 and NS506_RS26860 and NS506_RS03605 and NS506_RS38000 and NS506_RS32390 | -
rxn05459_c0: stearyl-ACP:[acyl-carrier-protein] transferase | CoA + H+ + Octodecanoyl-ACP <=> strcoa + ACP | cytosol | 2.3.1.3 | NS506_RS14560 | -
rxn10213_c0: stearoyl-1-acylglycerol-3-phosphate O-acyltransferase | H+ + strcoa + 1-octadecanoyl-sn-glycerol 3-phosphate => CoA + 1,2-dioctadecanoyl-sn-glycerol 3-phosphate | cytosol | 2.3.1.51 | NS506_RS16115 and NS506_RS26860 and NS506_RS03605 and NS506_RS38000 and NS506_RS32390 | -
rxn05453_c0: 13-methyl-tetra-decanoyl-ACP:[acyl-carrier-protein] transferase | CoA + 2 H+ + 13-methyl-tetra-decanoyl-ACP <=> fa3coa + ACP | cytosol | 2.3.1.0 | NS506_RS14560 | -
rxn10208_c0: isopentadecanoyl-glycerol-3-phosphate O-acyltransferase | Glycerol-3-phosphate + fa3coa => CoA + 1-isopentadecanoyl-sn-glycerol 3-phosphate | cytosol | 2.3.1.15 | NS506_RS37995 or NS506_RS35960 | -
rxn10217_c0: isopentadecanoyl-1-acylglycerol-3-phosphate O-acyltransferase | fa3coa + 1-isopentadecanoyl-sn-glycerol 3-phosphate => CoA + H+ + 1,2-diisopentadecanoyl-sn-glycerol 3-phosphate | cytosol | 2.3.1.51 | NS506_RS32390 and NS506_RS26860 and NS506_RS03605 and NS506_RS38000 and NS506_RS16115 | -
rxn10223_c0: isopentadecanoyl-phosphatidate cytidylyltransferase | CTP + 1,2-diisopentadecanoyl-sn-glycerol 3-phosphate <=> PPi + H+ + CDP-1,2-diisopentadecanoylglycerol | cytosol | 2.7.7.41 | NS506_RS31190 | -
rxn10262_c0: isopentadecanoyl-CDPdiacylglycerol:sn-glycerol-3-phosphate 3-phosphatidyltransferase | Glycerol-3-phosphate + CDP-1,2-diisopentadecanoylglycerol <=> CMP + Diisopentadecanoylphosphatidylglycerophosphate | cytosol | 2.7.8.5 | NS506_RS29770 and NS506_RS18820 and NS506_RS26000 and NS506_RS02790 | -
rxn10229_c0: isopentadecanoyl-CDPdiacylglycerol-serine O-phosphatidyltransferase | L-Serine + CDP-1,2-diisopentadecanoylglycerol => CMP + 2 H+ + Diisopentadecanoylphosphatidylserine | cytosol | 2.7.8.8 | NS506_RS01430 | -
rxn10235_c0: isopentadecanoyl-phosphatidylserine decarboxylase | 2 H+ + Diisopentadecanoylphosphatidylserine <=> CO2 + Diisopentadecanoylphosphatidylethanolamine | cytosol | 4.1.1.65 | NS506_RS01425 | -
rxn05358_c0: 2-methylbutanoyl-CoA:[acyl-carrier-protein] transferase | 2-Methylbutyryl-CoA + ACP <=> CoA + H+ + 2-methylbutyryl-ACP | cytosol | 2.3.1.0 | NS506_RS14560 | -
rxn05359_c0: 4-methyl-3-oxo-hexanoyl-ACP:malonyl-[acyl-carrier-protein] C-acyltransferase (decarboxylating) | Malonyl-acyl-carrierprotein- + 2-methylbutyryl-ACP => CO2 + ACP + 4-methyl-3-oxo-hexanoyl-ACP | cytosol | 2.3.1.0 | NS506_RS14550 and NS506_RS01420 and NS506_RS17760 and NS506_RS17765 and NS506_RS29310 and NS506_RS17780 and NS506_RS07850 and NS506_RS04875 and NS506_RS17435 and NS506_RS29105 and NS506_RS05485 and NS506_RS17770 | -
rxn05408_c0: 2-methylpropionyl-CoA:[acyl-carrier-protein] transferase | Isobutyryl-CoA + ACP <=> CoA + H+ + isobutyryl-ACP | cytosol | 2.3.1.0 | NS506_RS14560 | -
rxn05409_c0: 2-methylpropionyl-ACP:malonyl-[acyl-carrier-protein] C-acyltransferase (decarboxylating) | Malonyl-acyl-carrierprotein- + isobutyryl-ACP => CO2 + ACP + 4-methyl-3-oxo-pentanoyl-ACP | cytosol | 2.3.1.0 | NS506_RS14550 and NS506_RS01420 and NS506_RS17760 and NS506_RS17765 and NS506_RS05485 and NS506_RS29310 and NS506_RS07850 and NS506_RS17780 and NS506_RS29105 and NS506_RS17435 and NS506_RS04875 and NS506_RS17770 | -
rxn05452_c0: 14-methyl-hexa-decanoyl-ACP:[acyl-carrier-protein] transferase | CoA + 2 H+ + 14-methyl-hexa-decanoyl-ACP <=> fa12coa + ACP | cytosol | 2.3.1.0 | NS506_RS14560 | -
rxn10215_c0: anteisoheptadecanoyl-1-acylglycerol-3-phosphate O-acyltransferase | fa12coa + 1-anteisoheptadecanoyl-sn-glycerol 3-phosphate => CoA + H+ + 1,2-dianteisoheptadecanoyl-sn-glycerol 3-phosphate | cytosol | 2.3.1.51 | NS506_RS32390 and NS506_RS26860 and NS506_RS03605 and NS506_RS38000 and NS506_RS16115 | -
rxn10221_c0: anteisoheptadecanoyl-phosphatidate cytidylyltransferase | CTP + 1,2-dianteisoheptadecanoyl-sn-glycerol 3-phosphate <=> PPi + H+ + CDP-1,2-dianteisoheptadecanoylglycerol | cytosol | 2.7.7.41 | NS506_RS31190 | -
rxn10227_c0: anteisoheptadecanoyl-CDPdiacylglycerol-serine O-phosphatidyltransferase | L-Serine + CDP-1,2-dianteisoheptadecanoylglycerol => CMP + 2 H+ + Dianteisoheptadecanoylphosphatidylserine | cytosol | 2.7.8.8 | NS506_RS01430 | -
rxn10233_c0: anteisoheptadecanoyl-phosphatidylserine decarboxylase | 2 H+ + Dianteisoheptadecanoylphosphatidylserine <=> CO2 + Dianteisoheptadecanoylphosphatidylethanolamine | cytosol | 4.1.1.65 | NS506_RS01425 | -
bio1_biomass: GramNegativeBiomass auto biomass | 35.5403 H2O + 40.1102 ATP + 0.00309647 NAD + 0.00309647 NADP + 0.00309647 CoA + 0.00309647 FAD + 0.00309647 Pyridoxal phosphate + 0.00309647 S-Adenosyl-L-methionine + 0.219088 L-Glutamate + 0.00309647 Heme + 0.00309647 Mn2+ + 0.50987 Glycine + 0.00309647 Zn2+ + 0.427934 L-Alanine + 0.135407 GTP + 0.285438 L-Lysine + 0.200831 L-Aspartate + 0.00309647 GSH + 0.00309647 Sulfate + 0.246697 L-Arginine + 0.0841036 CTP + 0.219088 L-Glutamine + 0.179456 L-Serine + 0.00309647 TPP + 0.00309647 Cu2+ + 0.127801 L-Methionine + 0.0908319 UTP + 0.00309647 Ca2+ + 0.0472019 L-Tryptophan + 0.154519 L-Phenylalanine + 0.120677 L-Tyrosine + 0.0761465 L-Cysteine + 0.00309647 Tetrahydrofolate + 0.00309647 Cl- + 0.375389 L-Leucine + 0.0102193 dATP + 0.00309647 Putrescine + 0.0792636 L-Histidine + 0.184355 L-Proline + 0.200831 L-Asparagine + 0.00309647 Co2+ + 0.352233 L-Valine + 0.211073 L-Threonine + 0.00309647 Calomide + 0.00309647 10-Formyltetrahydrofolate + 0.00309647 K+ + 0.00309647 Riboflavin + 0.0218161 dGTP + 0.00309647 Mg + 0.00309647 Spermidine + 0.241799 L-Isoleucine + 0.00309647 5-Methyltetrahydrofolate + 0.0218161 dCTP + 0.0102193 TTP + 0.00309647 Siroheme + 0.0250106 Bactoprenyl diphosphate + 0.00309647 Fe2+ + 0.00309647 fe3 + 0.00309647 ACP + 0.00309647 2-Demethylmenaquinone 8 + 0.0250106 core oligosaccharide lipid A + 0.00309647 Menaquinone 8 + 0.010648 phosphatidylethanolamine dioctadecanoyl + 0.010648 Phosphatidylglycerol dioctadecanoyl + 0.00309647 Ubiquinone-8 + 0.0250106 Peptidoglycan polymer (n subunits) + 0.010648 Diisoheptadecanoylphosphatidylethanolamine + 0.010648 Dianteisoheptadecanoylphosphatidylethanolamine + 0.010648 Diisoheptadecanoylphosphatidylglycerol + 0.010648 Dianteisoheptadecanoylphosphatidylglycerol + 0.010648 Stearoylcardiolipin (B. subtilis) + 0.010648 Isoheptadecanoylcardiolipin (B. subtilis) + 0.010648 Anteisoheptadecanoylcardiolipin (B. subtilis) + Protein biosynthesis + DNA replication + RNA transcription => 40 ADP + 39.9969 Phosphate + 0.484589 PPi + 40 H+ + 0.00309647 Dimethylbenzimidazole + 0.00309647 Cobinamide + Biomass + 0.00309647 apo-ACP + 0.0250106 Peptidoglycan polymer (n-1 subunits) | cytosol | - | - | -
rxn10199_c0: Peptidoglycan subunit synthesis | Undecaprenyl-diphospho-N-acetylmuramoyl--N-acetylglucosamine-L-ala-D-glu-meso-2-6-diaminopimeloyl-D-ala-D-ala + Peptidoglycan polymer (n-1 subunits) <=> Bactoprenyl diphosphate + Peptidoglycan polymer (n subunits) | cytosol | - | NS506_RS01965 and NS506_RS02335 and NS506_RS02365 | -
rxn10260_c0: anteisoheptadecanoyl-CDPdiacylglycerol:sn-glycerol-3-phosphate 3-phosphatidyltransferase | Glycerol-3-phosphate + CDP-1,2-dianteisoheptadecanoylglycerol <=> CMP + Dianteisoheptadecanoylphosphatidylglycerophosphate | cytosol | 2.7.8.5 | NS506_RS29770 and NS506_RS18820 and NS506_RS02790 and NS506_RS26000 | -
rxn10266_c0: anteisoheptadecanoyl-Phosphatidylglycerophosphate phosphohydrolase | H2O + Dianteisoheptadecanoylphosphatidylglycerophosphate => Phosphate + H+ + Dianteisoheptadecanoylphosphatidylglycerol | cytosol | 3.1.3.27 | - | -
rxn10338_c0: anteisoheptadecanoyl-cardiolipin synthase | 2 Dianteisoheptadecanoylphosphatidylglycerol => Glycerol + Anteisoheptadecanoylcardiolipin (B. subtilis) | cytosol | - | - | -
rxn10206_c0: anteisoheptadecanoyl-glycerol-3-phosphate O-acyltransferase | Glycerol-3-phosphate + fa12coa => CoA + 1-anteisoheptadecanoyl-sn-glycerol 3-phosphate | cytosol | 2.3.1.15 | NS506_RS37995 or NS506_RS35960 | -
rxn05451_c0: 12-methyl-tetra-decanoyl-ACP:[acyl-carrier-protein] transferase | CoA + 2 H+ + 12-methyl-tetra-decanoyl-ACP <=> fa4coa + ACP | cytosol | 2.3.1.0 | NS506_RS14560 | -
rxn10209_c0: anteisopentadecanoyl-glycerol-3-phosphate O-acyltransferase | Glycerol-3-phosphate + fa4coa => CoA + 1-anteisopentadecanoyl-sn-glycerol 3-phosphate | cytosol | 2.3.1.15 | NS506_RS37995 or NS506_RS35960 | -
rxn10218_c0: anteisopentadecanoyl-1-acylglycerol-3-phosphate O-acyltransferase | fa4coa + 1-anteisopentadecanoyl-sn-glycerol 3-phosphate => CoA + H+ + 1,2-dianteisopentadecanoyl-sn-glycerol 3-phosphate | cytosol | 2.3.1.51 | NS506_RS16115 and NS506_RS26860 and NS506_RS03605 and NS506_RS38000 and NS506_RS32390 | -
rxn10224_c0: anteisopentadecanoyl-phosphatidate cytidylyltransferase | CTP + 1,2-dianteisopentadecanoyl-sn-glycerol 3-phosphate <=> PPi + H+ + CDP-1,2-dianteisopentadecanoylglycerol | cytosol | 2.7.7.41 | NS506_RS31190 | -
rxn10230_c0: anteisopentadecanoyl-CDPdiacylglycerol-serine O-phosphatidyltransferase | L-Serine + CDP-1,2-dianteisopentadecanoylglycerol => CMP + 2 H+ + Dianteisopentadecanoylphosphatidylserine | cytosol | 2.7.8.8 | NS506_RS01430 | -
rxn10236_c0: anteisopentadecanoyl-phosphatidylserine decarboxylase | 2 H+ + Dianteisopentadecanoylphosphatidylserine <=> CO2 + Dianteisopentadecanoylphosphatidylethanolamine | cytosol | 4.1.1.65 | NS506_RS01425 | -
rxn10263_c0: anteisopentadecanoyl-CDPdiacylglycerol:sn-glycerol-3-phosphate 3-phosphatidyltransferase | Glycerol-3-phosphate + CDP-1,2-dianteisopentadecanoylglycerol <=> CMP + Dianteisopentadecanoylphosphatidylglycerophosphate | cytosol | 2.7.8.5 | NS506_RS29770 and NS506_RS18820 and NS506_RS26000 and NS506_RS02790 | -
rxn05455_c0: 12-methyl-tridecanoyl-ACP:[acyl-carrier-protein] transferase | CoA + 2 H+ + 12-methyl-tridecanoyl-ACP <=> fa1coa + ACP | cytosol | 2.3.1.0 | NS506_RS14560 | -
rxn10216_c0: isotetradecanoyl-1-acylglycerol-3-phosphate O-acyltransferase | fa1coa + 1-isotetradecanoyl-sn-glycerol 3-phosphate => CoA + H+ + 1,2-diisotetradecanoyl-sn-glycerol 3-phosphate | cytosol | 2.3.1.51 | NS506_RS16115 and NS506_RS26860 and NS506_RS03605 and NS506_RS38000 and NS506_RS32390 | -
rxn10222_c0: isotetradecanoyl-phosphatidate cytidylyltransferase | CTP + 1,2-diisotetradecanoyl-sn-glycerol 3-phosphate <=> PPi + H+ + CDP-1,2-diisotetradecanoylglycerol | cytosol | 2.7.7.41 | NS506_RS31190 | -
rxn10228_c0: isotetradecanoyl-CDPdiacylglycerol-serine O-phosphatidyltransferase | L-Serine + CDP-1,2-diisotetradecanoylglycerol => CMP + 2 H+ + Diisotetradecanoylphosphatidylserine | cytosol | 2.7.8.8 | NS506_RS01430 | -
rxn10234_c0: isotetradecanoyl-phosphatidylserine decarboxylase | 2 H+ + Diisotetradecanoylphosphatidylserine <=> CO2 + Diisotetradecanoylphosphatidylethanolamine | cytosol | 4.1.1.65 | NS506_RS01425 | -
rxn10261_c0: isotetradecanoyl-CDPdiacylglycerol:sn-glycerol-3-phosphate 3-phosphatidyltransferase | Glycerol-3-phosphate + CDP-1,2-diisotetradecanoylglycerol <=> CMP + Diisotetradecanoylphosphatidylglycerophosphate | cytosol | 2.7.8.5 | NS506_RS29770 and NS506_RS18820 and NS506_RS26000 and NS506_RS02790 | -
rxn10207_c0: isotetradecanoyl-glycerol-3-phosphate O-acyltransferase | Glycerol-3-phosphate + fa1coa => CoA + 1-isotetradecanoyl-sn-glycerol 3-phosphate | cytosol | 2.3.1.15 | NS506_RS37995 or NS506_RS35960 | -
rxn05454_c0: 15-methyl-hexa-decanoyl-ACP:[acyl-carrier-protein] transferase | CoA + 2 H+ + 15-methyl-hexa-decanoyl-ACP <=> fa11coa + ACP | cytosol | 2.3.1.0 | NS506_RS14560 | -
rxn10205_c0: isoheptadecanoyl-glycerol-3-phosphate O-acyltransferase | Glycerol-3-phosphate + fa11coa => CoA + 1-isoheptadecanoyl-sn-glycerol 3-phosphate | cytosol | 2.3.1.15 | NS506_RS37995 or NS506_RS35960 | -
rxn10214_c0: isoheptadecanoyl-1-acylglycerol-3-phosphate O-acyltransferase | fa11coa + 1-isoheptadecanoyl-sn-glycerol 3-phosphate => CoA + H+ + 1,2-diisoheptadecanoyl-sn-glycerol 3-phosphate | cytosol | 2.3.1.51 | NS506_RS32390 and NS506_RS26860 and NS506_RS03605 and NS506_RS38000 and NS506_RS16115 | -
rxn10220_c0: isoheptadecanoyl-phosphatidate cytidylyltransferase | CTP + 1,2-diisoheptadecanoyl-sn-glycerol 3-phosphate <=> PPi + H+ + CDP-1,2-diisoheptadecanoylglycerol | cytosol | 2.7.7.41 | NS506_RS31190 | -
rxn10226_c0: isoheptadecanoyl-CDPdiacylglycerol-serine O-phosphatidyltransferase | L-Serine + CDP-1,2-diisoheptadecanoylglycerol => CMP + 2 H+ + Diisoheptadecanoylphosphatidylserine | cytosol | 2.7.8.8 | NS506_RS01430 | -
rxn10232_c0: isoheptadecanoyl-phosphatidylserine decarboxylase | 2 H+ + Diisoheptadecanoylphosphatidylserine <=> CO2 + Diisoheptadecanoylphosphatidylethanolamine | cytosol | 4.1.1.65 | NS506_RS01425 | -
rxn10259_c0: isoheptadecanoyl-CDPdiacylglycerol:sn-glycerol-3-phosphate 3-phosphatidyltransferase | Glycerol-3-phosphate + CDP-1,2-diisoheptadecanoylglycerol <=> CMP + Diisoheptadecanoylphosphatidylglycerophosphate | cytosol | 2.7.8.5 | NS506_RS29770 and NS506_RS18820 and NS506_RS02790 and NS506_RS26000 | -
rxn10265_c0: isoheptadecanoyl-Phosphatidylglycerophosphate phosphohydrolase | H2O + Diisoheptadecanoylphosphatidylglycerophosphate => Phosphate + H+ + Diisoheptadecanoylphosphatidylglycerol | cytosol | 3.1.3.27 | - | -
rxn10337_c0: isoheptadecanoyl-cardiolipin synthase | 2 Diisoheptadecanoylphosphatidylglycerol => Glycerol + Isoheptadecanoylcardiolipin (B. subtilis) | cytosol | - | - | -
rxn05383_c0: 3-methylbutanoyl-CoA:[acyl-carrier-protein] transferase | Isovaleryl-CoA + ACP <=> CoA + H+ + isovaleryl-ACP | cytosol | 2.3.1.0 | NS506_RS14560 | -
rxn05384_c0: 3-methylbutanoyl-ACP:malonyl-[acyl-carrier-protein] C-acyltransferase (decarboxylating) | Malonyl-acyl-carrierprotein- + isovaleryl-ACP => CO2 + ACP + 5-methyl-3-oxo-hexanoyl-ACP | cytosol | 2.3.1.0 | NS506_RS14550 and NS506_RS01420 and NS506_RS17760 and NS506_RS17765 and NS506_RS29310 and NS506_RS07850 and NS506_RS17780 and NS506_RS04875 and NS506_RS29105 and NS506_RS17435 and NS506_RS05485 and NS506_RS17770 | -
rxn05385_c0: 5-methyl-3-oxo-hexanoyl-ACP:NADP+ oxidoreductase | NADPH + H+ + 5-methyl-3-oxo-hexanoyl-ACP <=> NADP + 5-methyl-3-hydroxy-hexanoyl-ACP | cytosol | 1.1.1.0 | NS506_RS30765 and NS506_RS23345 and NS506_RS17790 and NS506_RS34370 and NS506_RS22720 and NS506_RS28460 and NS506_RS15950 and NS506_RS28870 and NS506_RS23735 and NS506_RS07910 and NS506_RS05170 and NS506_RS25365 and NS506_RS10495 and NS506_RS33265 and NS506_RS27315 and NS506_RS12255 and NS506_RS30335 and NS506_RS09230 and NS506_RS33245 and NS506_RS32940 and NS506_RS19575 and NS506_RS01350 and NS506_RS06255 and NS506_RS28010 and NS506_RS29415 and NS506_RS26185 and NS506_RS35375 and NS506_RS06990 and NS506_RS26220 and NS506_RS27065 and NS506_RS09120 and NS506_RS21290 and NS506_RS02070 | -
rxn05386_c0: 5-methyl-3-hydroxy-hexanoyl-ACP hydro-lyase | 5-methyl-3-hydroxy-hexanoyl-ACP => H2O + 5-methyl-trans-hex-2-enoyl-ACP | cytosol | 4.2.1.0 | - | -
rxn05387_c0: 5-methyl-trans-hex-2-enoyl-ACP:NADP+ oxidoreductase (A-specific) | NADPH + H+ + 5-methyl-trans-hex-2-enoyl-ACP => NADP + 5-methyl-hexanoyl-ACP | cytosol | 1.3.1.0 | NS506_RS26495 | -
rxn05388_c0: 5-methyl-hexanoyl-ACP:malonyl-[acyl-carrier-protein] C-acyltransferase (decarboxylating) | Malonyl-acyl-carrierprotein- + 5-methyl-hexanoyl-ACP => CO2 + ACP + 7-methyl-3-oxo-octanoyl-ACP | cytosol | 2.3.1.0 | NS506_RS14550 and NS506_RS01420 and NS506_RS17760 and NS506_RS17765 and NS506_RS29310 and NS506_RS07850 and NS506_RS17780 and NS506_RS04875 and NS506_RS29105 and NS506_RS17435 and NS506_RS05485 and NS506_RS17770 | -
rxn05389_c0: 7-methyl-3-oxo-octanoyl-ACP:NADP+ oxidoreductase | NADPH + H+ + 7-methyl-3-oxo-octanoyl-ACP <=> NADP + 7-methyl-3-hydroxy-octanoyl-ACP | cytosol | 1.1.1.0 | NS506_RS30765 and NS506_RS23345 and NS506_RS17790 and NS506_RS34370 and NS506_RS22720 and NS506_RS28460 and NS506_RS15950 and NS506_RS28870 and NS506_RS23735 and NS506_RS07910 and NS506_RS05170 and NS506_RS10495 and NS506_RS25365 and NS506_RS33265 and NS506_RS27315 and NS506_RS12255 and NS506_RS30335 and NS506_RS09230 and NS506_RS33245 and NS506_RS32940 and NS506_RS19575 and NS506_RS01350 and NS506_RS06255 and NS506_RS28010 and NS506_RS29415 and NS506_RS06990 and NS506_RS26185 and NS506_RS35375 and NS506_RS26220 and NS506_RS27065 and NS506_RS09120 and NS506_RS21290 and NS506_RS02070 | -
rxn05390_c0: 7-methyl-3-hydroxy-octanoyl-ACP hydro-lyase | 7-methyl-3-hydroxy-octanoyl-ACP => H2O + 7-methyl-trans-oct-2-enoyl-ACP | cytosol | 4.2.1.0 | - | -
rxn05440_c0: 7-methyl-trans-oct-2-enoyl-ACP:NAD+ oxidoreductase (A-specific) | NADH + H+ + 7-methyl-trans-oct-2-enoyl-ACP => NAD + 7-methyl-octanoyl-ACP | cytosol | 1.3.1.0 | NS506_RS23730 | -
rxn05392_c0: 7-methyl-octanoyl-ACP:malonyl-[acyl-carrier-protein] C-acyltransferase (decarboxylating) | Malonyl-acyl-carrierprotein- + 7-methyl-octanoyl-ACP => CO2 + ACP + 9-methyl-3-oxo-decanoyl-ACP | cytosol | 2.3.1.0 | NS506_RS14550 and NS506_RS01420 and NS506_RS17760 and NS506_RS17765 and NS506_RS29310 and NS506_RS17780 and NS506_RS07850 and NS506_RS04875 and NS506_RS17435 and NS506_RS29105 and NS506_RS05485 and NS506_RS17770 | -
rxn05393_c0: 9-methyl-3-oxo-decanoyl-ACP:NADP+ oxidoreductase | NADPH + H+ + 9-methyl-3-oxo-decanoyl-ACP <=> NADP + 9-methyl-3-hydroxy-decanoyl-ACP | cytosol | 1.1.1.0 | NS506_RS30765 and NS506_RS23345 and NS506_RS17790 and NS506_RS34370 and NS506_RS22720 and NS506_RS28460 and NS506_RS15950 and NS506_RS28870 and NS506_RS23735 and NS506_RS07910 and NS506_RS05170 and NS506_RS25365 and NS506_RS10495 and NS506_RS33265 and NS506_RS27315 and NS506_RS12255 and NS506_RS30335 and NS506_RS09230 and NS506_RS33245 and NS506_RS32940 and NS506_RS19575 and NS506_RS01350 and NS506_RS06255 and NS506_RS28010 and NS506_RS29415 and NS506_RS06990 and NS506_RS26185 and NS506_RS35375 and NS506_RS26220 and NS506_RS27065 and NS506_RS09120 and NS506_RS21290 and NS506_RS02070 | -
rxn05394_c0: 9-methyl-3-hydroxy-decanoyl-ACP hydro-lyase | 9-methyl-3-hydroxy-decanoyl-ACP => H2O + 9-methyl-trans-dec-2-enoyl-ACP | cytosol | 4.2.1.0 | - | -
rxn05441_c0: 9-methyl-trans-dec-2-enoyl-ACP:NAD+ oxidoreductase (A-specific) | NADH + H+ + 9-methyl-trans-dec-2-enoyl-ACP => NAD + 9-methyl-decanoyl-ACP | cytosol | 1.3.1.0 | NS506_RS23730 | -
rxn05396_c0: 9-methyl-decanoyl-ACP:malonyl-[acyl-carrier-protein] C-acyltransferase (decarboxylating) | Malonyl-acyl-carrierprotein- + 9-methyl-decanoyl-ACP => CO2 + ACP + 11-methyl-3-oxo-dodecanoyl-ACP | cytosol | 2.3.1.0 | NS506_RS14550 and NS506_RS01420 and NS506_RS17760 and NS506_RS17765 and NS506_RS29310 and NS506_RS07850 and NS506_RS17780 and NS506_RS04875 and NS506_RS29105 and NS506_RS17435 and NS506_RS05485 and NS506_RS17770 | -
rxn05397_c0: 11-methyl-3-oxo-dodecanoyl-ACP:NADP+ oxidoreductase | NADPH + H+ + 11-methyl-3-oxo-dodecanoyl-ACP <=> NADP + 11-methyl-3-hydroxy-dodecanoyl-ACP | cytosol | 1.1.1.0 | NS506_RS23345 and NS506_RS30765 and NS506_RS17790 and NS506_RS34370 and NS506_RS22720 and NS506_RS28460 and NS506_RS15950 and NS506_RS28870 and NS506_RS23735 and NS506_RS07910 and NS506_RS05170 and NS506_RS10495 and NS506_RS25365 and NS506_RS33265 and NS506_RS27315 and NS506_RS12255 and NS506_RS30335 and NS506_RS09230 and NS506_RS33245 and NS506_RS32940 and NS506_RS19575 and NS506_RS01350 and NS506_RS06255 and NS506_RS28010 and NS506_RS35375 and NS506_RS26185 and NS506_RS29415 and NS506_RS06990 and NS506_RS26220 and NS506_RS27065 and NS506_RS09120 and NS506_RS21290 and NS506_RS02070 | -
rxn05398_c0: 11-methyl-3-hydroxy-dodecanoyl-ACP hydro-lyase | 11-methyl-3-hydroxy-dodecanoyl-ACP => H2O + 11-methyl-trans-dodec-2-enoyl-ACP | cytosol | 4.2.1.0 | - | -
rxn05442_c0: 11-methyl-trans-dodec-2-enoyl-ACP:NAD+ oxidoreductase (A-specific) | NADH + H+ + 11-methyl-trans-dodec-2-enoyl-ACP => NAD + 11-methyl-dodecanoyl-ACP | cytosol | 1.3.1.0 | NS506_RS23730 | -
rxn05400_c0: 11-methyl-dodecanoyl-ACP:malonyl-[acyl-carrier-protein] C-acyltransferase (decarboxylating) | Malonyl-acyl-carrierprotein- + 11-methyl-dodecanoyl-ACP => CO2 + ACP + 13-methyl-3-oxo-tetra-decanoyl-ACP | cytosol | 2.3.1.0 | NS506_RS14550 and NS506_RS01420 and NS506_RS17760 and NS506_RS17765 and NS506_RS29310 and NS506_RS07850 and NS506_RS17780 and NS506_RS04875 and NS506_RS29105 and NS506_RS17435 and NS506_RS05485 and NS506_RS17770 | -
rxn05401_c0: 13-methyl-3-oxo-tetra-decanoyl-ACP:NADP+ oxidoreductase | NADPH + H+ + 13-methyl-3-oxo-tetra-decanoyl-ACP <=> NADP + 13-methyl-3-hydroxy-tetra-decanoyl-ACP | cytosol | 1.1.1.0 | NS506_RS30765 and NS506_RS23345 and NS506_RS17790 and NS506_RS34370 and NS506_RS22720 and NS506_RS28460 and NS506_RS15950 and NS506_RS28870 and NS506_RS23735 and NS506_RS07910 and NS506_RS05170 and NS506_RS25365 and NS506_RS10495 and NS506_RS33265 and NS506_RS27315 and NS506_RS12255 and NS506_RS30335 and NS506_RS09230 and NS506_RS33245 and NS506_RS32940 and NS506_RS19575 and NS506_RS01350 and NS506_RS06255 and NS506_RS28010 and NS506_RS29415 and NS506_RS26185 and NS506_RS35375 and NS506_RS06990 and NS506_RS26220 and NS506_RS27065 and NS506_RS09120 and NS506_RS21290 and NS506_RS02070 | -
rxn05402_c0: 13-methyl-3-hydroxy-tetra-decanoyl-ACP hydro-lyase | 13-methyl-3-hydroxy-tetra-decanoyl-ACP => H2O + 13-methyl-trans-tetra-dec-2-enoyl-ACP | cytosol | 4.2.1.0 | - | -
rxn05443_c0: 13-methyl-trans-tetra-dec-2-enoyl-ACP:NAD+ oxidoreductase (A-specific) | NADH + H+ + 13-methyl-trans-tetra-dec-2-enoyl-ACP => NAD + 13-methyl-tetra-decanoyl-ACP | cytosol | 1.3.1.0 | NS506_RS23730 | -
rxn05404_c0: 13-methyl-tetra-decanoyl-ACP:malonyl-[acyl-carrier-protein] C-acyltransferase (decarboxylating) | Malonyl-acyl-carrierprotein- + 13-methyl-tetra-decanoyl-ACP => CO2 + ACP + 15-methyl-3-oxo-hexa-decanoyl-ACP | cytosol | 2.3.1.0 | NS506_RS14550 and NS506_RS01420 and NS506_RS17760 and NS506_RS17765 and NS506_RS05485 and NS506_RS29310 and NS506_RS07850 and NS506_RS17780 and NS506_RS29105 and NS506_RS17435 and NS506_RS04875 and NS506_RS17770 | -
rxn05405_c0: 15-methyl-3-oxo-hexa-decanoyl-ACP:NADP+ oxidoreductase | NADPH + H+ + 15-methyl-3-oxo-hexa-decanoyl-ACP <=> NADP + 15-methyl-3-hydroxy-hexa-decanoyl-ACP | cytosol | 1.1.1.0 | NS506_RS30765 and NS506_RS23345 and NS506_RS17790 and NS506_RS34370 and NS506_RS22720 and NS506_RS28460 and NS506_RS15950 and NS506_RS28870 and NS506_RS23735 and NS506_RS07910 and NS506_RS05170 and NS506_RS25365 and NS506_RS10495 and NS506_RS33265 and NS506_RS27315 and NS506_RS12255 and NS506_RS30335 and NS506_RS09230 and NS506_RS33245 and NS506_RS32940 and NS506_RS19575 and NS506_RS01350 and NS506_RS06255 and NS506_RS28010 and NS506_RS29415 and NS506_RS06990 and NS506_RS26185 and NS506_RS35375 and NS506_RS26220 and NS506_RS27065 and NS506_RS09120 and NS506_RS21290 and NS506_RS02070 | -
rxn05406_c0: 15-methyl-3-hydroxy-hexa-decanoyl-ACP hydro-lyase | 15-methyl-3-hydroxy-hexa-decanoyl-ACP => H2O + 15-methyl-trans-hexa-dec-2-enoyl-ACP | cytosol | 4.2.1.0 | - | -
rxn05407_c0: 15-methyl-trans-hexa-dec-2-enoyl-ACP:NADP+ oxidoreductase (A-specific) | NADPH + H+ + 15-methyl-trans-hexa-dec-2-enoyl-ACP => NADP + 15-methyl-hexa-decanoyl-ACP | cytosol | 1.3.1.0 | NS506_RS26495 | -
rxn05444_c0: 15-methyl-trans-hexa-dec-2-enoyl-ACP:NAD+ oxidoreductase (A-specific) | NADH + H+ + 15-methyl-trans-hexa-dec-2-enoyl-ACP => NAD + 15-methyl-hexa-decanoyl-ACP | cytosol | 1.3.1.0 | NS506_RS23730 | -
rxn05403_c0: 13-methyl-trans-tetra-dec-2-enoyl-ACP:NADP+ oxidoreductase (A-specific) | NADPH + H+ + 13-methyl-trans-tetra-dec-2-enoyl-ACP => NADP + 13-methyl-tetra-decanoyl-ACP | cytosol | 1.3.1.0 | NS506_RS26495 | -
rxn05399_c0: 11-methyl-trans-dodec-2-enoyl-ACP:NADP+ oxidoreductase (A-specific) | NADPH + H+ + 11-methyl-trans-dodec-2-enoyl-ACP => NADP + 11-methyl-dodecanoyl-ACP | cytosol | 1.3.1.0 | NS506_RS26495 | -
rxn05395_c0: 9-methyl-trans-dec-2-enoyl-ACP:NADP+ oxidoreductase (A-specific) | NADPH + H+ + 9-methyl-trans-dec-2-enoyl-ACP => NADP + 9-methyl-decanoyl-ACP | cytosol | 1.3.1.0 | NS506_RS26495 | -
rxn05391_c0: 7-methyl-trans-oct-2-enoyl-ACP:NADP+ oxidoreductase (A-specific) | NADPH + H+ + 7-methyl-trans-oct-2-enoyl-ACP => NADP + 7-methyl-octanoyl-ACP | cytosol | 1.3.1.0 | NS506_RS26495 | -
rxn05439_c0: 5-methyl-trans-hex-2-enoyl-ACP:NAD+ oxidoreductase (A-specific) | NADH + H+ + 5-methyl-trans-hex-2-enoyl-ACP => NAD + 5-methyl-hexanoyl-ACP | cytosol | 1.3.1.0 | NS506_RS23730 | -
rxn05410_c0: 4-methyl-3-oxo-pentanoyl-ACP:NADP+ oxidoreductase | NADPH + H+ + 4-methyl-3-oxo-pentanoyl-ACP <=> NADP + 4-methyl-3-hydroxy-pentanoyl-ACP | cytosol | 1.1.1.0 | NS506_RS23345 and NS506_RS30765 and NS506_RS17790 and NS506_RS34370 and NS506_RS22720 and NS506_RS28460 and NS506_RS15950 and NS506_RS28870 and NS506_RS23735 and NS506_RS07910 and NS506_RS05170 and NS506_RS10495 and NS506_RS25365 and NS506_RS33265 and NS506_RS27315 and NS506_RS12255 and NS506_RS30335 and NS506_RS09230 and NS506_RS33245 and NS506_RS32940 and NS506_RS19575 and NS506_RS01350 and NS506_RS06255 and NS506_RS28010 and NS506_RS35375 and NS506_RS06990 and NS506_RS26185 and NS506_RS29415 and NS506_RS26220 and NS506_RS27065 and NS506_RS09120 and NS506_RS21290 and NS506_RS02070 | -
rxn05360_c0: 4-methyl-3-oxo-hexanoyl-ACP:NADP+ oxidoreductase | NADPH + H+ + 4-methyl-3-oxo-hexanoyl-ACP <=> NADP + 4-methyl-3-hydroxy-hexanoyl-ACP | cytosol | 1.1.1.0 | NS506_RS30765 and NS506_RS23345 and NS506_RS17790 and NS506_RS34370 and NS506_RS22720 and NS506_RS28460 and NS506_RS15950 and NS506_RS28870 and NS506_RS23735 and NS506_RS07910 and NS506_RS05170 and NS506_RS10495 and NS506_RS25365 and NS506_RS33265 and NS506_RS27315 and NS506_RS12255 and NS506_RS30335 and NS506_RS09230 and NS506_RS33245 and NS506_RS32940 and NS506_RS19575 and NS506_RS01350 and NS506_RS06255 and NS506_RS28010 and NS506_RS29415 and NS506_RS26185 and NS506_RS35375 and NS506_RS06990 and NS506_RS26220 and NS506_RS27065 and NS506_RS09120 and NS506_RS21290 and NS506_RS02070 | -
rxn05361_c0: 4-methyl-3-hydroxy-hexanoyl-ACP hydro-lyase | 4-methyl-3-hydroxy-hexanoyl-ACP => H2O + 4-methyl-trans-hex-2-enoyl-ACP | cytosol | 4.2.1.0 | - | -
rxn05362_c0: 4-methyl-trans-hex-2-enoyl-ACP:NADP+ oxidoreductase (A-specific) | NADPH + H+ + 4-methyl-trans-hex-2-enoyl-ACP => NADP + 4-methyl-hexanoyl-ACP | cytosol | 1.3.1.0 | NS506_RS26495 | -
rxn05363_c0: 4-methyl-hexanoyl-ACP:malonyl-[acyl-carrier-protein] C-acyltransferase (decarboxylating) | Malonyl-acyl-carrierprotein- + 4-methyl-hexanoyl-ACP => CO2 + ACP + 6-methyl-3-oxo-octanoyl-ACP | cytosol | 2.3.1.0 | NS506_RS14550 and NS506_RS01420 and NS506_RS17760 and NS506_RS17765 and NS506_RS29310 and NS506_RS07850 and NS506_RS17780 and NS506_RS04875 and NS506_RS29105 and NS506_RS17435 and NS506_RS05485 and NS506_RS17770 | -
rxn05364_c0: 6-methyl-3-oxo-octanoyl-ACP:NADP+ oxidoreductase | NADPH + H+ + 6-methyl-3-oxo-octanoyl-ACP <=> NADP + 6-methyl-3-hydroxy-octanoyl-ACP | cytosol | 1.1.1.0 | NS506_RS30765 and NS506_RS23345 and NS506_RS17790 and NS506_RS34370 and NS506_RS22720 and NS506_RS28460 and NS506_RS15950 and NS506_RS28870 and NS506_RS23735 and NS506_RS07910 and NS506_RS05170 and NS506_RS25365 and NS506_RS10495 and NS506_RS33265 and NS506_RS27315 and NS506_RS12255 and NS506_RS30335 and NS506_RS09230 and NS506_RS33245 and NS506_RS32940 and NS506_RS19575 and NS506_RS01350 and NS506_RS06255 and NS506_RS28010 and NS506_RS29415 and NS506_RS06990 and NS506_RS26185 and NS506_RS35375 and NS506_RS26220 and NS506_RS27065 and NS506_RS09120 and NS506_RS21290 and NS506_RS02070 | -
rxn05365_c0: 6-methyl-3-hydroxy-octanoyl-ACP hydro-lyase | 6-methyl-3-hydroxy-octanoyl-ACP => H2O + 6-methyl-trans-oct-2-enoyl-ACP | cytosol | 4.2.1.0 | - | -
rxn05434_c0: 6-methyl-trans-oct-2-enoyl-ACP:NAD+ oxidoreductase (A-specific) | NADH + H+ + 6-methyl-trans-oct-2-enoyl-ACP => NAD + 6-methyl-octanoyl-ACP | cytosol | 1.3.1.0 | NS506_RS23730 | -
rxn05367_c0: 6-methyl-octanoyl-ACP:malonyl-[acyl-carrier-protein] C-acyltransferase (decarboxylating) | Malonyl-acyl-carrierprotein- + 6-methyl-octanoyl-ACP => CO2 + ACP + 8-methyl-3-oxo-decanoyl-ACP | cytosol | 2.3.1.0 | NS506_RS14550 and NS506_RS01420 and NS506_RS17760 and NS506_RS17765 and NS506_RS29310 and NS506_RS07850 and NS506_RS17780 and NS506_RS04875 and NS506_RS29105 and NS506_RS17435 and NS506_RS05485 and NS506_RS17770 | -
rxn05368_c0: 8-methyl-3-oxo-decanoyl-ACP:NADP+ oxidoreductase | NADPH + H+ + 8-methyl-3-oxo-decanoyl-ACP <=> NADP + 8-methyl-3-hydroxy-decanoyl-ACP | cytosol | 1.1.1.0 | NS506_RS30765 and NS506_RS23345 and NS506_RS17790 and NS506_RS34370 and NS506_RS22720 and NS506_RS28460 and NS506_RS15950 and NS506_RS28870 and NS506_RS23735 and NS506_RS07910 and NS506_RS05170 and NS506_RS10495 and NS506_RS25365 and NS506_RS33265 and NS506_RS27315 and NS506_RS12255 and NS506_RS30335 and NS506_RS09230 and NS506_RS33245 and NS506_RS32940 and NS506_RS19575 and NS506_RS01350 and NS506_RS06255 and NS506_RS28010 and NS506_RS29415 and NS506_RS06990 and NS506_RS26185 and NS506_RS35375 and NS506_RS26220 and NS506_RS27065 and NS506_RS09120 and NS506_RS21290 and NS506_RS02070 | -
rxn05369_c0: 8-methyl-3-hydroxy-decanoyl-ACP hydro-lyase | 8-methyl-3-hydroxy-decanoyl-ACP => H2O + 8-methyl-trans-dec-2-enoyl-ACP | cytosol | 4.2.1.0 | - | -
rxn05435_c0: 8-methyl-trans-dec-2-enoyl-ACP:NAD+ oxidoreductase (A-specific) | NADH + H+ + 8-methyl-trans-dec-2-enoyl-ACP => NAD + 8-methyl-decanoyl-ACP | cytosol | 1.3.1.0 | NS506_RS23730 | -
rxn05371_c0: 8-methyl-decanoyl-ACP:malonyl-[acyl-carrier-protein] C-acyltransferase (decarboxylating) | Malonyl-acyl-carrierprotein- + 8-methyl-decanoyl-ACP => CO2 + ACP + 10-methyl-3-oxo-dodecanoyl-ACP | cytosol | 2.3.1.0 | NS506_RS14550 and NS506_RS01420 and NS506_RS17760 and NS506_RS17765 and NS506_RS05485 and NS506_RS29310 and NS506_RS07850 and NS506_RS17780 and NS506_RS29105 and NS506_RS17435 and NS506_RS04875 and NS506_RS17770 | -
rxn05372_c0: 10-methyl-3-oxo-dodecanoyl-ACP:NADP+ oxidoreductase | NADPH + H+ + 10-methyl-3-oxo-dodecanoyl-ACP <=> NADP + 10-methyl-3-hydroxy-dodecanoyl-ACP | cytosol | 1.1.1.0 | NS506_RS30765 and NS506_RS23345 and NS506_RS17790 and NS506_RS34370 and NS506_RS22720 and NS506_RS28460 and NS506_RS15950 and NS506_RS28870 and NS506_RS23735 and NS506_RS07910 and NS506_RS05170 and NS506_RS25365 and NS506_RS10495 and NS506_RS33265 and NS506_RS27315 and NS506_RS12255 and NS506_RS30335 and NS506_RS09230 and NS506_RS33245 and NS506_RS32940 and NS506_RS19575 and NS506_RS01350 and NS506_RS06255 and NS506_RS28010 and NS506_RS29415 and NS506_RS06990 and NS506_RS26185 and NS506_RS35375 and NS506_RS26220 and NS506_RS27065 and NS506_RS09120 and NS506_RS21290 and NS506_RS02070 | -
rxn05373_c0: 10-methyl-3-hydroxy-dodecanoyl-ACP hydro-lyase | 10-methyl-3-hydroxy-dodecanoyl-ACP => H2O + 10-methyl-trans-dodec-2-enoyl-ACP | cytosol | 4.2.1.0 | - | -
rxn05374_c0: 10-methyl-trans-dodec-2-enoyl-ACP:NADP+ oxidoreductase (A-specific) | NADPH + H+ + 10-methyl-trans-dodec-2-enoyl-ACP => NADP + 10-methyl-dodecanoyl-ACP | cytosol | 1.3.1.0 | NS506_RS26495 | -
rxn05375_c0: 10-methyl-dodecanoyl-ACP:malonyl-[acyl-carrier-protein] C-acyltransferase (decarboxylating) | Malonyl-acyl-carrierprotein- + 10-methyl-dodecanoyl-ACP => CO2 + ACP + 12-methyl-3-oxo-tetra-decanoyl-ACP | cytosol | 2.3.1.0 | NS506_RS14550 and NS506_RS01420 and NS506_RS17760 and NS506_RS17765 and NS506_RS29310 and NS506_RS07850 and NS506_RS17780 and NS506_RS04875 and NS506_RS29105 and NS506_RS17435 and NS506_RS05485 and NS506_RS17770 | -
rxn05376_c0: 12-methyl-3-oxo-tetra-decanoyl-ACP:NADP+ oxidoreductase | NADPH + H+ + 12-methyl-3-oxo-tetra-decanoyl-ACP <=> NADP + 12-methyl-3-hydroxy-tetra-decanoyl-ACP | cytosol | 1.1.1.0 | NS506_RS30765 and NS506_RS23345 and NS506_RS17790 and NS506_RS34370 and NS506_RS22720 and NS506_RS28460 and NS506_RS15950 and NS506_RS28870 and NS506_RS23735 and NS506_RS07910 and NS506_RS05170 and NS506_RS10495 and NS506_RS25365 and NS506_RS33265 and NS506_RS27315 and NS506_RS12255 and NS506_RS30335 and NS506_RS09230 and NS506_RS33245 and NS506_RS32940 and NS506_RS19575 and NS506_RS01350 and NS506_RS06255 and NS506_RS28010 and NS506_RS29415 and NS506_RS06990 and NS506_RS26185 and NS506_RS35375 and NS506_RS26220 and NS506_RS27065 and NS506_RS09120 and NS506_RS21290 and NS506_RS02070 | -